Staphylococcus_aureus_subsp._aureus_JH9_SEED_model (yw595/SEED): Threonine and Homoserine Biosynthesis
Organism: Staphylococcus aureus subsp. aureus JH9
4 reactions and 5 genes.

1. L-Homoserine:NAD+ oxidoreductase, EC 1.1.1.3
   NAD + L-Homoserine ⇌ NADH + H+ + L-Aspartate4-semialdehyde  (cytosol)
   Genes: peg.1240

2. O-Phospho-L-homoserine phospho-lyase (adding water), EC 4.2.99.2
   H2O + O-Phospho-L-homoserine → Phosphate + H+ + L-Threonine  (cytosol)
   Genes: peg.1239

3. ATP:L-aspartate 4-phosphotransferase, EC 2.7.2.4
   ATP + L-Aspartate + H+ ⇌ ADP + 4-Phospho-L-aspartate  (cytosol)
   Genes: (peg.470) or (peg.1241)

4. L-Aspartate-4-semialdehyde:NADP+ oxidoreductase (phosphorylating), EC 1.2.1.11
   NADPH + 4-Phospho-L-aspartate → NADP + Phosphate + L-Aspartate4-semialdehyde  (cytosol)
   Genes: peg.471

Genes: peg.1240, peg.1239, peg.470, peg.1241, peg.471